Lreu_draft_3_refined_part03 (Lactobacillus_reuteri_MM41A_GEM): Metabolite Repair
Organism: Limosilactobacillus reuteri
4 reactions and 2 genes.
The model file names no subsystems; reactions are grouped by the subsystem or pathway that their identifiers have in BiGG, VMH, KEGG or MetaCyc, so a group may be only a fragment of its pathway.

1. NADH hydratase (NADHHR)
   H2O + NADH -> (R)-NADHX  (cytosol)
   Genes: s0001_missing or MBLCLPDI_00426

2. NADH hydratase (NADHHS)
   H2O + NADH -> Adenosine 5'-(3-{5-[(2S)-5-carbamoyl-2-hydroxy-3,4-dihydropyridin-1-yl]-5-deoxy-?-D-ribofuranosyl} dihydrogen diphosphate)  (cytosol)
   Genes: s0001_missing or MBLCLPDI_00426

3. NADPH hydratase (NADPHHR)
   H2O + NADPH -> (R)-NADPHX  (cytosol)
   Genes: s0001_missing or MBLCLPDI_00426

4. NADPH hydratase (NADPHHS)
   H2O + NADPH -> (S)-NADPHX  (cytosol)
   Genes: MBLCLPDI_00426 or s0001_missing